Pathway: Nitrogen metabolism - Burkholderia pseudomallei TSV202
KEGG pathway but00910
Organism: Burkholderia pseudomallei TSV202 (Prokaryotes > Bacteria > Betaproteobacteria > Burkholderia)
Genes are placed on KEGG's reference pathway by orthology. The organism may not use every step.
Class: Metabolism > Energy metabolism

[Assimilatory nitrate reduction, nitrate => ammonia (module M00531, complete in this genome)]
1) Nitrate <=> Nitrite. Nitrite + Acceptor + H2O <=> Nitrate + Reduced acceptor (R00798, EC 1.7.99.-). Catalysed by nitrate reductase / nitrite oxidoreductase, alpha subunit: X994_127, X994_5997; nitrate reductase / nitrite oxidoreductase, beta subunit: narH (X994_126), narH (X994_5998); assimilatory nitrate reductase catalytic subunit: X994_2184; nitrate reductase gamma subunit: narI (X994_124), narI (X994_6000).
2) Nitrite => Ammonia. Ammonia + 3 NAD+ + 2 H2O <=> Nitrite + 3 NADH + 3 H+ (R00787, EC 1.7.1.15, 1.7.1.4). Catalysed by nitrite reductase (NADH) large subunit: nirB (X994_5892); nitrite reductase (NADH) small subunit: nirD (X994_5893); nitrite reductase [NAD(P)H] small subunit: nirD (X994_2183); nitrite reductase [NAD(P)H] large subunit: nirB (X994_2182). Alternatively: Ammonia + 3 NADP+ + 2 H2O <=> Nitrite + 3 NADPH + 3 H+ (R00789, EC 1.7.1.4). Catalysed by nitrite reductase [NAD(P)H] small subunit: nirD; nitrite reductase [NAD(P)H] large subunit: nirB.

[Denitrification, nitrate => nitrogen (module M00529, partly present)]
1) Nitrate <=> Nitrite. Reaction R00798 (X994_127, X994_5997, narH, X994_2184, narI), as in step 1 of module M00531.
2) Nitrite => Nitric oxide. Nitric oxide + H2O + Ferricytochrome c <=> Nitrite + Ferrocytochrome c + H+ (R00783, EC 1.7.2.1). Catalysed by nitrite reductase (NO-forming): X994_5666, nirK (X994_5630). Alternatively: Nitric oxide + H2O + Oxidized azurin <=> Nitrite + Reduced azurin + H+ (R00785, EC 1.7.2.1). Catalysed by nitrite reductase (NO-forming): X994_5666, nirK.
3) Nitric oxide => Nitrous oxide. 2 Nitric oxide + 2 Ferrocytochrome c + 2 H+ <=> Nitrous oxide + 2 Ferricytochrome c + H2O (R00294, EC 1.7.2.5). Catalysed by nitric oxide reductase subunit B: X994_85, X994_5667.
4) Nitrous oxide => Nitrogen. Nitrogen + 2 Ferricytochrome c + H2O <=> Nitrous oxide + 2 Ferrocytochrome c + 2 H+ (R02804, EC 1.7.2.4). Catalysed by nitrous-oxide reductase: nosZ (X994_742).

[Further reactions]
- Nitrate => Nitrite. Nitrate + Hydroquinone <=> Nitrite + Quinone + H2O (R09497, EC 1.7.5.1). Catalysed by nitrate reductase / nitrite oxidoreductase, alpha subunit: X994_127, X994_5997; nitrate reductase / nitrite oxidoreductase, beta subunit: narH; nitrate reductase gamma subunit: narI.
- Carbamoyl phosphate => Carbamate. ATP + Carbamate <=> ADP + Carbamoyl phosphate (R01395, EC 2.7.2.2). Catalysed by carbamate kinase: arcC (X994_908).
- Ammonia => L-Glutamine. ATP + L-Glutamate + Ammonia <=> ADP + Orthophosphate + L-Glutamine (R00253, EC 6.3.1.2). Catalysed by glutamine synthetase: X994_100, glnA (X994_118), X994_4149.
- L-Glutamate <=> Ammonia. L-Glutamate + NAD+ + H2O <=> 2-Oxoglutarate + Ammonia + NADH + H+ (R00243, EC 1.4.1.3). Catalysed by glutamate dehydrogenase (NAD(P)+): X994_3228.
- L-Glutamate <=> Ammonia. L-Glutamate + NADP+ + H2O <=> 2-Oxoglutarate + Ammonia + NADPH + H+ (R00248, EC 1.4.1.13, 1.4.1.3). Catalysed by glutamate dehydrogenase (NAD(P)+): X994_3228; glutamate synthase (NADPH) large chain: X994_2975; glutamate synthase (NADPH) small chain: gltD (X994_2976).
- L-Glutamine => L-Glutamate. 2 L-Glutamate + NADP+ <=> L-Glutamine + 2-Oxoglutarate + NADPH + H+ (R00114, EC 1.4.1.13). Catalysed by glutamate synthase (NADPH) large chain: X994_2975; glutamate synthase (NADPH) small chain: gltD.
- CO2 => HCO3-. HCO3- + H+ <=> CO2 + H2O (R10092, EC 4.2.1.1). Catalysed by carbonic anhydrase: cynT (X994_3203), X994_1532, X994_2325.
- HCO3- + Cyanate => Carbamate. Cyanate + H+ + HCO3- <=> CO2 + Carbamate (R03546, EC 4.2.1.104). Catalysed by cyanate lyase: cynS (X994_3202).
- 2-Nitropropane => Nitrite. Ethylnitronate + Oxygen + Reduced FMN <=> Acetaldehyde + Nitrite + FMN + H2O (R00025, EC 1.13.12.16). Catalysed by nitronate monooxygenase: X994_74, X994_2368, X994_2848, X994_685.

[Other genes on the map]
- narK (X994_128): nitrite transporter family protein [K02575]
- X994_129: major Facilitator Superfamily protein [K02575]
- X994_3226: major Facilitator Superfamily protein [K02575]
- X994_5891: major Facilitator Superfamily protein [K02575]
- X994_6002: major Facilitator Superfamily protein [K02575]

[Modules complete in this genome]
- Assimilatory nitrate reduction, nitrate => ammonia (M00531)
- Dissimilatory nitrate reduction, nitrate => ammonia (M00530)
